Automatically generated model for Zebrafish-Full-wt - Zebrafish-Full-wt (SimonLammmm/ad-pd-retinoid): Glutamate metabolism
Organism: an organism or community that the file does not name
8 reactions.
The model file names no subsystems; reactions are grouped by the subsystem or pathway that their identifiers have in BiGG, VMH, KEGG or MetaCyc, so a group may be only a fragment of its pathway.

1. L-Glutamine amidohydrolase [mitochondria], EC 3.5.1.2
   H2O + L-Glutamine -> Ammonia + L-Glutamate  (mitochondrial matrix)

2. L-Glutamate:NADP+ oxidoreductase (deaminating) [mitochondria], EC 1.4.1.3
   H2O + Nicotinamide adenine dinucleotide phosphate + L-Glutamate -> Nicotinamide adenine dinucleotide phosphate - reduced + Ammonia + 2-Oxoglutarate + H+  (mitochondrial matrix)

3. 4-aminobutanoate:2-oxoglutarate aminotransferase [mitochondria], EC 2.6.1.19
   2-Oxoglutarate + 4-Aminobutanoate <-> L-Glutamate + Succinic semialdehyde  (mitochondrial matrix)

4. Succinate-semialdehyde:NAD+ oxidoreductase [mitochondria], EC 1.2.1.24
   H2O + Nicotinamide adenine dinucleotide + Succinic semialdehyde -> Nicotinamide adenine dinucleotide - reduced + Succinate + H+  (mitochondrial matrix)

5. (S)-1-pyrroline-5-carboxylate:NAD+ oxidoreductase [mitochondria], EC 1.5.1.12
   2 H2O + Nicotinamide adenine dinucleotide + 1-Pyrroline-5-carboxylate -> Nicotinamide adenine dinucleotide - reduced + L-Glutamate + H+  (mitochondrial matrix)

6. L-Glutamate:ammonia ligase (ADP-forming) [cytosol], EC 6.3.1.2
   ATP + Ammonia + L-Glutamate -> ADP + Phosphate + L-Glutamine  (cytoplasm)

7. L-Glutamine amidohydrolase [cytosol], EC 6.3.5.5, 6.3.5.4
   H2O + L-Glutamine -> Ammonia + L-Glutamate  (cytoplasm)

8. L-glutamate 1-carboxy-lyase (4-aminobutanoate-forming) [plasma membrane], EC 4.1.1.15
   L-Glutamate + proton -> CO2 + 4-Aminobutanoate  (cytoplasm)